Lipopolysaccharide biosynthesis in Sanguibacteroides justesenii
Subsystem of 1547597.7 (emmamglass/ProbioticsAndWomensHealth), a genome-scale metabolic model of Sanguibacteroides justesenii. It holds 19 reactions and 23 genes.
The model file names no subsystems; reactions are grouped by the subsystem or pathway that their identifiers have in BiGG, VMH, KEGG or MetaCyc, so a group may be only a fragment of its pathway.
The model names genes by KEGG entries, such as buy:D8S85_18195. These are probably homologs, not this organism's own genes.

- D-Arabinose5-phosphate + H2O + Phosphoenolpyruvate -> 3-Deoxy-D-manno-octulosonate8-phosphate + Phosphate in the cytosol. 2-Dehydro-3-deoxy-D-octonate-8-phosphate (EC 2.5.1.55, 4.1.2.16), encoded by buy:D8S85_18195.
- H2O + 3-Deoxy-D-manno-octulosonate8-phosphate -> KDO + Phosphate in the cytosol. 3-Deoxy-Manno-Octulosonate-8-Phosphatase (EC 3.1.3.45), encoded by buy:D8S85_02185.
- CTP + KDO -> CMP-KDO + PPi + H+ in the cytosol. CTP:3-deoxy-D-manno-octulosonate cytidylyltransferase (EC 2.7.7.38), encoded by buy:D8S85_14415 or lyj:FKV23_08795.
- CMP-KDO + KDO-lipid IV(A) <-> kdo2-lipid iva + CMP + H+ in the cytosol. Cmp-3-Deoxy-D-Manno-Oct-2-Ulosonate:(Kdo)-Lipid Iva 3-Deoxy-D-Manno-Oct-2-Ulosonate Transferase (EC 2.4.99.13), encoded by buy:D8S85_15140 or hhl:Halha_2401 or hor:Hore_18890.
- kdo2-lipid iva + Dodecanoyl-ACP <-> Lauroyl-KDO2-lipid IV(A) + ACP in the cytosol. LAUROYLACYLTRAN-RXN (EC 2.3.1.-, 2.3.1.241), encoded by buy:D8S85_09985.
- kdo2-lipid a + ACP <-> Lauroyl-KDO2-lipid IV(A) + Myristoyl-ACP in the cytosol. Endotoxin Synthesis (myristoyl transferase) (EC 2.3.1.-), encoded by btrh:F543_17070.
- UDP-N-acetylglucosamine + H+ + HMA <-> UDP-3-O-(beta-hydroxymyristoyl)-N-acetylglucosamine + ACP in the cytosol. (R)-3-Hydroxytetradecanoly-[Acyl-Carrier-Protein]:Udp-N-Acetyl-Glucosamine 3-O-(3-Hydroxytetradecanoyl)Transferase (EC 2.3.1.129), encoded by osp:Odosp_0566 or buy:D8S85_17185.
- H2O + UDP-3-O-(beta-hydroxymyristoyl)-N-acetylglucosamine <-> Acetate + UDP-3-O-(beta-hydroxymyristoyl)-D-glucosamine in the cytosol. LpxC deacetylase (EC 3.5.1.108), encoded by buy:D8S85_17180.
- UDP-2,3-bis(3-hydroxytetradecanoyl)glucosamine + ACP <-> UDP-3-O-(beta-hydroxymyristoyl)-D-glucosamine + HMA in the cytosol. (3R)-3-Hydroxymyristoyl-[Acyl-Carrier Protein]:Udp-3-O-[(3R)-3-Hydroxymyristoyl]-Alpha-D-Glucosamine N-Acetyltransferase (EC 2.3.1.191), encoded by buy:D8S85_17175 or sphl:LPB140_06400.
- CMP-KDO + Lipid IV(A) <-> KDO-lipid IV(A) + CMP + H+ in the cytosol. Cmp-3-Deoxy-D-Manno-Oct-2-Ulosonate:Lipid Iva 3-Deoxy-D-Manno-Oct-2-Ulosonate Transferase (EC 2.4.99.12), encoded by buy:D8S85_15140 or hhl:Halha_2401 or hor:Hore_18890.
- H2O + UDP-2,3-bis(3-hydroxytetradecanoyl)glucosamine -> 2 H+ + UMP + Lipid X in the cytosol. Udp-2,3-Diacylglucosamine Pyrophosphatase (EC 3.6.1.54), encoded by buy:D8S85_15065 or cli:Clim_2170.
- UDP-2,3-bis(3-hydroxytetradecanoyl)glucosamine + Lipid X <-> Lipid A disaccharide + UDP in the cytosol. Udp-2,3-Bis(3-Hydroxytetradecanoyl)Glucosamine:2,3-Bis-(3-Hydroxytetradecanoyl)-Alpha-D-Glucosaminyl-1-Phosphate 2,3-Bis(3-Hydroxytetradecanoyl)-Glucosaminyltransferase (EC 2.4.1.182), encoded by bacc:BRDCF_p905 or buy:D8S85_20065.
- ATP + Lipid A disaccharide <-> ADP + H+ + Lipid IV(A) in the cytosol. Lipid-A 4'-Kinase (EC 2.7.1.130), encoded by buy:D8S85_17895.
- (5R)-5-[(1R)-1-hydroxy-2-(phosphonatooxy)ethyl]-1-O-phosphonato-alpha-D-lyxopyranose + H2O <-> 1-O-phosphonato-D-glycero-alpha-D-manno-heptopyranose + Phosphate in the cytosol. D-Glycero-Alpha-D-Manno-Heptose 1,7-Bisphosphate 7-Phosphohydrolase (EC 3.1.3.83), encoded by buy:D8S85_01340.
- Sedoheptulose7-phosphate <-> D-Glycero-D-manno-heptose7-phosphate in the cytosol. sedoheptulose 7-phosphate isomerase (EC 5.3.1.28), encoded by buy:D8S85_15050.
- D-Glycero-D-manno-heptose7-phosphate + ATP <-> D-Glycero-D-manno-heptose1-7-bisphosphate + ADP + H+ in the cytosol. D-glycero-D-manno-heptose 7-phosphate kinase (EC 2.7.1.167), encoded by buy:D8S85_19950.
- H2O + D-Glycero-D-manno-heptose1-7-bisphosphate <-> Phosphate + D-Glycero-D-manno-heptose1-phosphate in the cytosol. D-Glycero-Beta-D-Manno-Heptose 1,7-Bisphosphate 7-Phosphohydrolase (EC 3.1.3.82), encoded by buy:D8S85_01340.
- D-Glycero-D-manno-heptose1-phosphate + ATP -> ADP-D-glycero-D-manno-heptose + PPi in the cytosol. D-glycero-D-manno-hepose 1-phosphate adenyltransferase (EC 2.7.7.70), encoded by buy:D8S85_13050.
- Sedoheptulose7-phosphate <-> (5R)-5-[(1R)-1-hydroxy-2-(phosphonatooxy)ethyl]-alpha-D-lyxopyranose in the cytosol. D-glycero-alpha-D-manno-heptose 7-phosphate aldose-ketose-isomerase (EC 5.3.1.28), encoded by buy:D8S85_15050.

Genes: bacc:BRDCF_p905, buy:D8S85_20065, buy:D8S85_15140, hhl:Halha_2401, hor:Hore_18890, buy:D8S85_18195, buy:D8S85_15065, cli:Clim_2170, osp:Odosp_0566, buy:D8S85_17185, buy:D8S85_02185, buy:D8S85_09985, buy:D8S85_13050, buy:D8S85_17175, sphl:LPB140_06400, buy:D8S85_19950, buy:D8S85_14415, lyj:FKV23_08795, btrh:F543_17070, buy:D8S85_17895, buy:D8S85_01340, buy:D8S85_17180, buy:D8S85_15050